One subsystem of AGORA2 Streptococcus sanguinis SK408, a genome-scale metabolic model of Streptococcus sanguinis SK408, version 2.01: 12 reactions and 16 genes.

1. L-arabinitol:NADP oxidoreductase, EC 1.1.1.21
   L-arabinitol + Nicotinamide adenine dinucleotide phosphate ⇌ L-arabinose + proton + Nicotinamide adenine dinucleotide phosphate - reduced  (cytosol)
   Genes: HMPREF9391_RS01795 or HMPREF9391_RS00435

2. L-arabinose isomerase, EC 5.3.1.4
   L-arabinose ⇌ L-Ribulose  (cytosol)
   Genes: WP_002917493.1 or HMPREF9391_RS06310

3. D ribose aldose ketose isomerase
   D-ribose ⇌ D-ribulose  (cytosol)
   Genes: HMPREF9391_RS05715 or WP_002917215.1

4. GDP-L-galactose phosphorylase
   hydrogenphosphate + GDP-L-galactose ⇌ D-galactopyranose 1-phosphate + GDP + proton  (cytosol)
   Genes: WP_002917319.1

5. D-Galactono-1,4-lactone hydroxyacylhydrolase
   gamma-D-Galactonolactone + Water ⇌ D-Galactonate + proton  (cytosol)
   Genes: pth [WP_002899515.1]

6. ATP:D-galacturonate 1-phosphotransferase
   ATP + D-Galacturonate ⇌ ADP + D-Galacturonate 1-phosphate  (cytosol)
   Genes: WP_023916123.1

7. glucuronate isomerase (D-glucuronate), EC 5.3.1.12
   D-glucuronate ⇌ D-Fructuronate  (cytosol)
   Genes: hisA [WP_002900083.1]

8. glucuronate isomerase (D-galacturonate), EC 5.3.1.12
   D-Galacturonate ⇌ D-Tagaturonate  (cytosol)
   Genes: hisA [WP_002900083.1]

9. ATP:D-ribulose-5-phosphate 1-phosphotransferase, EC 2.7.1.19
   ATP + D-ribulose 5-phosphate(2-) ⇌ ADP + proton + D-Ribulose 1,5-bisphosphate  (cytosol)
   Genes: DQM63_RS10920 [WP_002899665.1] or HMPREF9391_RS03570

10. L-ribulose-5-phosphate 3-epimerase, EC 5.1.3.22, 5.-.-.-
   L-Ribulose 5-phosphate ⇌ L-Xylulose 5-phosphate  (cytosol)
   Genes: 888818.3.1966_38.peg

11. UDP galactose:undecaprenyl-phosphate galactose phosphotransferase
   Undecaprenyl phosphate + UDP-D-galactose(2-) ⇌ alpha-D-Galactosyl-diphosphoundecaprenol + UMP  (cytosol)
   Genes: HMPREF9391_RS03450

12. xylose isomerase, EC 5.3.1.5
   aldehydo-D-xylose ⇌ D-xylulose  (cytosol)
   Genes: WP_002917809.1 or HMPREF9391_RS03635

Genes: HMPREF9391_RS01795, HMPREF9391_RS00435, WP_002917493.1, HMPREF9391_RS06310, HMPREF9391_RS05715, WP_002917215.1, WP_002917319.1, pth, WP_023916123.1, hisA, DQM63_RS10920, HMPREF9391_RS03570, 888818.3.1966_38.peg, HMPREF9391_RS03450, WP_002917809.1, HMPREF9391_RS03635

Subsystem: Pentose and glucuronate interconversions